One subsystem of AGORA2 Escherichia coli DEC1D, a genome-scale metabolic model of Escherichia coli DEC1D, version 2.01: 4 reactions and 6 genes.

1. Adenine Phosphoribosyltransferase, EC 2.4.2.7, 2.4.2.8
   Adenine + 5-Phospho-alpha-D-ribose 1-diphosphate → AMP + Diphosphate  (cytosol)
   Genes: BC41_RS19365 or WP_000127356.1

2. Guanine Phosphoribosyltransferase, EC 2.4.2.22, 2.4.2.7, 2.4.2.8
   Guanine + 5-Phospho-alpha-D-ribose 1-diphosphate → GMP + Diphosphate  (cytosol)
   Genes: BC41_RS20965 or BC41_RS20410

3. Hypoxanthine Phosphoribosyltransferase (Hypoxanthine), EC 2.4.2.8
   Hypoxanthine + 5-Phospho-alpha-D-ribose 1-diphosphate → IMP + Diphosphate  (cytosol)
   Genes: BC41_RS20965

4. uracil phosphoribosyltransferase, EC 2.4.2.9
   5-Phospho-alpha-D-ribose 1-diphosphate + uracil → Diphosphate + UMP  (cytosol)
   Genes: unknown gene and (BC41_RS08740 or WP_001295473.1)

Subsystem: Nucleotide salvage pathway